One subsystem of MegaModel for ASV00594;seqs=30734;samples=210 from 1 members (ModelSEED/MicrobiomeNotebooks), a genome-scale metabolic model of [Eubacterium] siraeum DSM 15702: 29 reactions and 39 genes.
The model file names no subsystems; reactions are grouped by the subsystem or pathway that their identifiers have in BiGG, VMH, KEGG or MetaCyc, so a group may be only a fragment of its pathway.

1. alcohol dehydrogenase (glycerol), EC 1.1.1.1
   D-Glyceraldehyde + H+ + NADH <-> Glycerol + NAD+  (cytosol)
   Genes: 428128.7.peg.156 or 428128.7.peg.1570 or 428128.7.peg.640

2. Glycerol dehydrogenase, EC 1.1.1.6
   Glycerol + NAD+ -> glycerone + H+ + NADH  (cytosol)
   Genes: 428128.7.peg.679

3. Amylomaltase (maltotriose), EC 2.4.1.25
   Maltose + maltotriose -> D-glucose + Maltotetraose  (cytosol)
   Genes: 428128.7.peg.1950 or (428128.7.peg.1966 and 428128.7.peg.96)

4. Amylomaltase (maltotetraose), EC 2.4.1.25
   Maltose + Maltotetraose -> maltopentaose + D-glucose  (cytosol)
   Genes: 428128.7.peg.1950 or (428128.7.peg.1966 and 428128.7.peg.96)

5. Amylomaltase (maltopentaose), EC 2.4.1.25
   Maltose + maltopentaose -> Maltohexaose + D-glucose  (cytosol)
   Genes: 428128.7.peg.1950 or (428128.7.peg.1966 and 428128.7.peg.96)

6. Amylomaltase (maltohexaose), EC 2.4.1.25
   Maltose + Maltohexaose -> maltoheptaose + D-glucose  (cytosol)
   Genes: 428128.7.peg.1950 or (428128.7.peg.1966 and 428128.7.peg.96)

7. 2-dehydro-3-deoxygluconokinase, EC 2.7.1.178, 2.7.1.45
   2-Dehydro-3-deoxy-D-gluconate + ATP -> 2-Dehydro-3-deoxy-D-gluconate 6-phosphate + ADP + H+  (cytosol)
   Genes: 428128.7.peg.2339

8. L-fucose isomerase, EC 5.3.1.25
   L-fucose <-> L-fuculose  (cytosol)
   Genes: 428128.7.peg.1218

9. L-fuculokinase, EC 2.7.1.51
   ATP + L-fuculose -> L-Fuculose 1-phosphate + ADP + H+  (cytosol)
   Genes: 428128.7.peg.1219

10. L-fuculose 1-phosphate aldolase, EC 4.1.2.17
   L-Fuculose 1-phosphate <-> (S)-lactaldehyde + Dihydroxyacetone phosphate  (cytosol)
   Genes: 428128.7.peg.1221

11. lacaldehyde reductase (S-propane-1,2-diol forming), EC 1.1.1.77
   H+ + (S)-lactaldehyde + NADH <-> (S)-propane-1,2-diol + NAD+  (cytosol)
   Genes: 428128.7.peg.1222

12. beta-fructofuranosidase, EC 3.2.1.26
   Sucrose 6-phosphate + H2O -> D-Fructose + D-Glucose 6-phosphate  (cytosol)
   Genes: 428128.7.peg.2037

13. Hexokinase (D-Fructose:ATP), EC 2.7.1.1, 2.7.1.4
   ATP + D-Fructose -> ADP + D-Fructose 6-phosphate + H+  (cytosol)

14. Mannose-6-Phosphate Isomerase, EC 5.3.1.8
   D-Mannose 6-phosphate <-> D-Fructose 6-phosphate  (cytosol)
   Genes: 428128.7.peg.476

15. fructose-1-phosphate kinase, EC 2.7.1.56
   ATP + D-Fructose 1-phosphate -> ADP + D-Fructose 1,6-bisphosphate + H+  (cytosol)
   Genes: 428128.7.peg.1369

16. glycerol-3-phosphate dehydrogenase (NADP), EC 1.1.1.94
   Glycerol 3-phosphate + NADP+ -> Dihydroxyacetone phosphate + H+ + NADPH  (cytosol)
   Genes: 428128.7.peg.593

17. a-galactosidase (melibiose), EC 3.2.1.22
   Melibiose + H2O -> D-Galactose + D-glucose  (cytosol)
   Genes: 428128.7.peg.1311 or 428128.7.peg.394

18. b-galactosidase, EC 3.2.1.23
   Lactose + H2O -> D-Galactose + D-glucose  (cytosol)
   Genes: 428128.7.peg.2023 or 428128.7.peg.2199 or 428128.7.peg.486 or 428128.7.peg.808

19. 2-Oxobutanoate formate lyase, EC 2.3.1.54
   2-Oxobutanoate + CoA -> Formate + Propanoyl-CoA  (cytosol)
   Genes: 428128.7.peg.1093

20. Phosphofructokinase, EC 2.7.1.11
   D-Tagatose 6-phosphate + ATP -> D-Tagatose 1,6-biphosphate + ADP + H+  (cytosol)
   Genes: 428128.7.peg.1369 or 428128.7.peg.1438 or 428128.7.peg.1578 or 428128.7.peg.461

21. Phosphoglycolate Phosphatase, EC 3.1.3.18
   2-phosphonatoglycolate(3-) + H2O -> glycolate + phosphate  (cytosol)
   Genes: 428128.7.peg.1066 and 428128.7.peg.266

22. Phosphomannomutase, EC 5.4.2.8
   D-Mannose 1-phosphate <-> D-Mannose 6-phosphate  (cytosol)
   Genes: 428128.7.peg.230

23. Propionate kinase, EC 2.7.2.1
   Propanoyl phosphate + ADP <-> ATP + Propionate  (cytosol)
   Genes: 428128.7.peg.194

24. Acetate Coenzyme A Ligase (ADP-Forming), EC 6.2.1.13
   ATP + Propionate + CoA -> ADP + Propanoyl-CoA + phosphate  (cytosol)
   Genes: 428128.7.peg.277

25. L-ribulokinase (L-ribulose), EC 2.7.1.16
   L-Ribulose + ATP -> ADP + H+ + L-Ribulose 5-phosphate  (cytosol)
   Genes: 428128.7.peg.2252

26. L-ribulose-phosphate 4-epimerase, EC 5.1.3.4
   L-Ribulose 5-phosphate <-> D-xylulose 5-phosphate(2-)  (cytosol)
   Genes: 428128.7.peg.1171 or 428128.7.peg.2251

27. L(+)-tartrate dehydratase, EC 4.2.1.32
   L-tartrate -> H2O + Oxaloacetate  (cytosol)
   Genes: 428128.7.peg.1590 or 428128.7.peg.866

28. UDPglucose 4-Epimerase, EC 5.1.3.2
   UDPglucose <-> UDP-D-galactose(2-)  (cytosol)
   Genes: 428128.7.peg.2344 or 428128.7.peg.391

29. Xylulokinase, EC 2.7.1.17
   D-xylulose + ATP -> ADP + H+ + D-xylulose 5-phosphate(2-)  (cytosol)
   Genes: 428128.7.peg.464

Genes: 428128.7.peg.277, 428128.7.peg.156, 428128.7.peg.1570, 428128.7.peg.640, 428128.7.peg.1950, 428128.7.peg.1966, 428128.7.peg.96, 428128.7.peg.2339, 428128.7.peg.1218, 428128.7.peg.1219, 428128.7.peg.1221, 428128.7.peg.2037, 428128.7.peg.1369, 428128.7.peg.593, 428128.7.peg.1311, 428128.7.peg.394, 428128.7.peg.679, 428128.7.peg.2023, 428128.7.peg.2199, 428128.7.peg.486, 428128.7.peg.808, 428128.7.peg.1222, 428128.7.peg.476, 428128.7.peg.1093, 428128.7.peg.1438, 428128.7.peg.1578, 428128.7.peg.461, 428128.7.peg.1066, 428128.7.peg.266, 428128.7.peg.230, 428128.7.peg.194, 428128.7.peg.2252, 428128.7.peg.1171, 428128.7.peg.2251, 428128.7.peg.1590, 428128.7.peg.866, 428128.7.peg.2344, 428128.7.peg.391, 428128.7.peg.464

Subsystem: Alternate Carbon Metabolism